One subsystem of AGORA2 Bifidobacterium longum subsp longum 35B, a genome-scale metabolic model of Bifidobacterium longum subsp longum 35B, version 2.01: 20 reactions and 2 genes.

1. Chorismate pyruvate lyase, EC 4.1.3.40
   chorismate -> 4-hydroxybenzoate + Pyruvate  (cytosol)

2. Hydroxybenzoate octaprenyltransferase, EC 2.5.1.39
   4-hydroxybenzoate + all-trans-Octaprenyl diphosphate -> 3-Octaprenyl-4-hydroxybenzoate + Diphosphate  (cytosol)

3. Octaprenyl-hydroxybenzoate decarboxylase, EC 4.1.1.-
   3-Octaprenyl-4-hydroxybenzoate + H+ -> 2-Octaprenylphenol + CO2  (cytosol)

4. 2-Octaprenylphenol hydroxylase (anaerobic)
   2-Octaprenylphenol + 2 ATP + 3 H2O + NAD+ -> 2-Octaprenyl-6-hydroxyphenol + 2 ADP + 3 H+ + NADH + 2 phosphate  (cytosol)

5. 2-octaprenyl-6-hydroxyphenol methylase, EC 2.1.1.222, 2.1.1.64
   2-Octaprenyl-6-hydroxyphenol + S-Adenosyl-L-methionine -> 2-Octaprenyl-6-methoxyphenol + S-Adenosyl-L-homocysteine + H+  (cytosol)

6. 2-octaprenyl-6-methoxyphenol hydroxylase (anaerobic), EC 1.14.13.-
   2-Octaprenyl-6-methoxyphenol + 2 ATP + 3 H2O + NAD+ -> 2-Octaprenyl-6-methoxy-1,4-benzoquinol + 2 ADP + 3 H+ + NADH + 2 phosphate  (cytosol)

7. 2-Octaprenyl-6-methoxy-benzoquinol methylase, EC 2.1.1.201
   2-Octaprenyl-6-methoxy-1,4-benzoquinol + S-Adenosyl-L-methionine -> 2-Octaprenyl-3-methyl-6-methoxy- 1,4-benzoquinol + S-Adenosyl-L-homocysteine + H+  (cytosol)

8. 2-Octaprenyl-3-methyl-6-methoxy-1,4-benzoquinol hydroxylase (anaerobic), EC 1.14.13.-
   2-Octaprenyl-3-methyl-6-methoxy- 1,4-benzoquinol + 2 ATP + 3 H2O + NAD+ -> 2-Octaprenyl-3-methyl-5-hydroxy-6-methoxy-1,4-benzoquinol + 2 ADP + 3 H+ + NADH + 2 phosphate  (cytosol)

9. 3-Dimethylubiquinonol 3-methyltransferase, EC 2.1.1.64
   2-Octaprenyl-3-methyl-5-hydroxy-6-methoxy-1,4-benzoquinol + S-Adenosyl-L-methionine -> S-Adenosyl-L-homocysteine + H+ + Ubiquinol-8  (cytosol)

10. S-adenosylmethione:2-demthylmenaquinone methyltransferase (menaquinone 7), reversed, EC 2.1.1.163
   S-Adenosyl-L-homocysteine + H+ + Menaquinone 7 -> 2-Demethylmenaquinone 7 + S-Adenosyl-L-methionine  (cytosol)

11. 1,4-dihydroxy-2-naphthoate polyprenyltransferase, EC 2.5.1.74
   2-Demethylmenaquinone 7 + CO2 + NADH + Diphosphate -> 1,4-Dihydroxy-2-naphthoate + all-trans-Heptaprenyl diphosphate + NAD+  (cytosol)

12. 1,4-dihydroxy-2-naphthoate octaprenyltransferase (EC 2.5.1.74)
   1,4-Dihydroxy-2-naphthoate + Phytyl diphosphate <-> CO2 + Demethylphylloquinone + H+ + Diphosphate  (cytosol)
   Genes: WP_007056736.1

13. 1,4-dihydroxy-2-naphthoate octaprenyltransferase
   1,4-Dihydroxy-2-naphthoate + all-trans-Octaprenyl diphosphate -> 2-Demethylmenaquinone 8 + CO2 + H+ + Diphosphate  (cytosol)
   Genes: 1161904.3.217.peg

14. 1,4-dihydroxy-2-naphthoate octaprenyltransferase, EC 2.5.1.74
   1,4-Dihydroxy-2-naphthoate + H+ + all-trans-Octaprenyl diphosphate -> 2-Demethylmenaquinol 8 + CO2 + Diphosphate  (cytosol)
   Genes: WP_007056736.1

15. S-adenosylmethione:2-demthylmenaquinole methyltransferase (menaquinone 8), EC 2.1.1.163
   2-Demethylmenaquinol 8 + S-Adenosyl-L-methionine -> S-Adenosyl-L-homocysteine + H+ + Menaquinol 8  (cytosol)

16. 2 succinyl 6 hydroxy 2 4 cyclohexadiene 1 carboxylate synthase, EC 4.2.99.20, 2.2.1.9
   2-Oxoglutarate + H+ + Isochorismate <-> 2-Succinyl-6-hydroxy-2,4-cyclohexadiene-1-carboxylate + CO2 + Pyruvate  (cytosol)

17. O-succinylbenzoate-CoA synthase, EC 4.2.1.-
   2-Succinyl-6-hydroxy-2,4-cyclohexadiene-1-carboxylate -> H2O + o-Succinylbenzoate  (cytosol)

18. o-succinylbenzoate-CoA ligase, EC 6.2.1.26
   ATP + CoA + o-Succinylbenzoate -> AMP + Diphosphate + O-Succinylbenzoyl-CoA  (cytosol)

19. naphthoate synthase, EC 4.1.3.36
   O-Succinylbenzoyl-CoA -> CoA + 1,4-Dihydroxy-2-naphthoate  (cytosol)

20. isochorismate synthase, EC 5.4.99.6
   chorismate <-> Isochorismate  (cytosol)

Subsystem: Ubiquinone and other terpenoid-quinone biosynthesis